Cardiolipin Biosynthesis CL(22:5(4Z,7Z,10Z,13Z,16Z)/18:4(6Z,9Z,12Z,15Z)/22:6(4Z,7Z,10Z,13Z,16Z,19Z)/18:0) (SMP0708700)

Organism: Rattus norvegicus
Category: Metabolite Pathway / Metabolic

Summary
Cardiolipin (CL) is an important component of the inner mitochondrial membrane where it constitutes about 20% of the total lipid composition. It is essential for the optimal function of numerous enzymes that are involved in mitochondrial energy metabolism (Wikipedia). Cardiolipin biosynthesis occurs mainly in the mitochondria, but there also exists an alternative synthesis route for CDP-diacylglycerol that takes place in the endoplasmic reticulum. This second route may supplement this pathway. All membrane-localized enzymes are coloured dark green in the image. First, dihydroxyacetone phosphate (or glycerone phosphate) from glycolysis is used by the cytosolic enzyme glycerol-3-phosphate dehydrogenase [NAD(+)] to synthesize sn-glycerol 3-phosphate. Second, the mitochondrial outer membrane enzyme glycerol-3-phosphate acyltransferase esterifies an acyl-group to the sn-1 position of sn-glycerol 3-phosphate to form 1-acyl-sn-glycerol 3-phosphate (lysophosphatidic acid or LPA). Third, the enzyme 1-acyl-sn-glycerol-3-phosphate acyltransferase converts LPA into phosphatidic acid (PA or 1,2-diacyl-sn-glycerol 3-phosphate) by esterifying an acyl-group to the sn-2 position of the glycerol backbone. PA is then transferred to the inner mitochondrial membrane to continue cardiolipin synthesis. Fourth, magnesium-dependent phosphatidate cytidylyltransferase catalyzes the conversion of PA into CDP-diacylglycerol. Fifth, CDP-diacylglycerol--glycerol-3-phosphate 3-phosphatidyltransferase synthesizes phosphatidylglycerophosphate (PGP). Sixth, phosphatidylglycerophosphatase and protein-tyrosine phosphatase dephosphorylates PGP to form phosphatidylglycerol (PG). Last, cardiolipin synthase catalyzes the synthesis of cardiolipin by transferring a phosphatidyl group from a second CDP-diacylglycerol to PG. It requires a divalent metal cation cofactor.

References
PMID 15057822, PMID 22673903, PMID 15489334, PMID 15632090